AGORA2 Bacteroides sp 2 1 33B: Inositol phosphate metabolism
Organism: Bacteroides sp 2 1 33B
5 reactions and 9 genes.

1. Myo-Inositol 1-Phosphatase, EC 3.1.3.25
   Water + 1D-myo-inositol 1-phosphate(2-) => myo-inositol + hydrogenphosphate  (cytosol)
   Genes: 469589.3.peg.3231
   Rhea 27673; KEGG R01185; MetaNetX MNXR101570

2. inositol 2 dehydrogenase, EC 1.1.1.18
   myo-inositol + Nicotinamide adenine dinucleotide => 2-Inosose + proton + Nicotinamide adenine dinucleotide - reduced  (cytosol)
   Genes: 469589.3.peg.1637 or 469589.3.peg.2417 or 469589.3.peg.2448 or (469589.3.peg.3207 and 469589.3.peg.3210) or 469589.3.peg.3782
   MetaNetX MNXR3109

3. 2-Inosose dehydratase, EC 4.2.1.44
   2-Inosose => D-2,3-Diketo 4-deoxy-epi-inositol + Water  (cytosol)
   Genes: 469589.3.peg.1374 or 469589.3.peg.2418
   MetaNetX MNXR73960

4. Myo-Inositol 3-Phosphatase, EC 3.1.3.25
   Water + 1D-myo-inositol 3-phosphate(2-) => myo-inositol + hydrogenphosphate  (cytosol)
   Genes: 469589.3.peg.3231
   Rhea 30742; KEGG R01187; MetaNetX MNXR101574

5. Myo-Inositol 4-Phosphatase, EC 3.1.3.25
   Water + 1D-myo-inositol 4-phosphate(2-) => myo-inositol + hydrogenphosphate  (cytosol)
   Genes: 469589.3.peg.3231
   Rhea 30738; KEGG R01186; MetaNetX MNXR101579